AGORA2 Helicobacter pylori GAM100Ai: Heme synthesis
Organism: Helicobacter pylori GAM100Ai
8 reactions and 7 genes.
Reactions are grouped by the subsystem they have in other AGORA2 strains.

1. Ferrochelatase, Cytosol (FCLTc)
   Fe2+ + Protoporphyrin => 2 H+ + Protoheme  (cytoplasm)
   Genes: HMPREF1391_RS06360
   MetaNetX MNXR70157

2. glutamate-1-semialdehyde aminotransferase (G1SAT), EC 5.4.3.8
   L-Glutamate 1-semialdehyde <=> 5-Amino-4-oxopentanoate  (cytoplasm)
   Genes: HMPREF1391_RS08200
   MetaNetX MNXR2422

3. Porphobilinogen Synthase (PPBNGS), EC 4.2.1.24
   2 5-Amino-4-oxopentanoate => 2 H2O + H+ + Porphobilinogen  (cytoplasm)
   Rhea 24067; KEGG R00036; MetaNetX MNXR103095

4. Hydroxymethylbilane Synthase (HMBS), EC 2.5.1.61, 4.3.1.8
   H2O + 4 Porphobilinogen => Hydroxymethylbilane + 4 Ammonium  (cytoplasm)
   Genes: HMPREF1391_RS07855
   Rhea 13188; KEGG R00084; MetaNetX MNXR100658

5. Uroporphyrinogen-Iii Synthase (UPP3S), EC 4.2.1.75
   Hydroxymethylbilane => H2O + Uroporphyrinogen III  (cytoplasm)
   Genes: HMPREF1391_RS02780 or WP_001917755.1
   KEGG R03165; MetaNetX MNXR105139

6. Uroporphyrinogen Decarboxylase (Uroporphyrinogen Iii) (UPPDC1), EC 4.1.1.37
   4 H+ + Uroporphyrinogen III => 4 CO2 + Coproporphyrinogen III  (cytoplasm)
   Genes: HMPREF1391_RS06750
   KEGG R03197; MetaNetX MNXR105140

7. Coproporphyrinogen Oxidase (O2 Required) (CPPPGO), EC 1.3.3.3
   Coproporphyrinogen III + 2 H+ + O2 => 2 CO2 + 2 H2O + Protoporphyrinogen IX  (cytoplasm)
   Genes: HMPREF1391_RS02770
   Rhea 18260; KEGG R03220; MetaNetX MNXR96880

8. uroporphyrinogen decarboxylase (uroporphyrinogen I) (UPPDC2b), EC 4.1.1.37
   UroporphyrinogenI + 4 H+ => 4 CO2 + Coproporphyrinogen I  (cytoplasm)
   Genes: HMPREF1391_RS06750
   MetaNetX MNXR5289

Genes: HMPREF1391_RS02770, HMPREF1391_RS06360, HMPREF1391_RS08200, HMPREF1391_RS07855, HMPREF1391_RS02780, WP_001917755.1, HMPREF1391_RS06750